One subsystem of KBase model GCF_000311765.1, a genome-scale metabolic model of Gluconobacter oxydans H24: 3 reactions and 2 genes.
The model file names no subsystems; reactions are grouped by the subsystem or pathway that their identifiers have in BiGG, VMH, KEGG or MetaCyc, so a group may be only a fragment of its pathway.

reaction | equation | compartment | EC | gene rule | PMID
fumarate reductase | Fumarate + 2-Demethylmenaquinol 8 <=> Succinate + 2-Demethylmenaquinone 8 | cytosol | 1.3.99.1 | B932_RS14555 or B932_RS14555 | -
fumarate reductase | Fumarate + Menaquinol 8 <=> Succinate + Menaquinone 8 | cytosol | 1.3.99.1 | B932_RS14555 or B932_RS14555 | -
Malate dehydrogenase (menaquinone 8 as acceptor) | L-Malate + Menaquinone 8 => Oxaloacetate + Menaquinol 8 | cytosol | 1.1.99.16 | B932_RS16035 | -

Genes: B932_RS14555, B932_RS16035

Subsystem: Citric Acid Cycle